One subsystem of KBase model GCF_000270145.1, a genome-scale metabolic model of Streptococcus gallolyticus subsp. gallolyticus ATCC 43143: 9 reactions and 4 genes.
The model file names no subsystems; reactions are grouped by the subsystem or pathway that their identifiers have in BiGG, VMH, KEGG or MetaCyc, so a group may be only a fragment of its pathway.

1. Acetyl-L,L-diaminopimelate aminotransferase, EC 2.6.1.-
   2-Oxoglutarate + N-acetyl-LL-2,6-diaminopimelate <-> L-Glutamate + L-2-Acetamido-6-oxopimelate  (cytosol)
   Genes: SGGB_RS00210

2. Acetyl-CoA:L-2,3,4,5-tetrahydrodipicolinate N2-acetyltransferase, EC 2.3.1.89
   H2O + Acetyl-CoA + tetrahydrodipicolinate <-> CoA + L-2-Acetamido-6-oxopimelate  (cytosol)
   Genes: SGGB_RS10595

3. N6-Acetyl-LL-2,6-diaminoheptanedioate amidohydrolase, EC 3.5.1.47
   H2O + N-acetyl-LL-2,6-diaminopimelate <-> Acetate + LL-2,6-Diaminopimelate  (cytosol)
   Genes: SGGB_RS10590

4. LL-2,6-Diaminoheptanedioate 2-epimerase, EC 5.1.1.7
   LL-2,6-Diaminopimelate -> meso-2,6-Diaminopimelate  (cytosol)

5. meso-2,6-diaminoheptanedioate carboxy-lyase (L-lysine-forming), EC 4.1.1.20
   H+ + meso-2,6-Diaminopimelate -> CO2 + L-Lysine  (cytosol)
   Genes: SGGB_RS09175

6. UDP-N-acetylmuramoyl-L-alanyl-D-glutamate:(L)-meso-2,6-diaminoheptanedioate gamma-ligase (ADP-forming), EC 6.3.2.13
   ATP + meso-2,6-Diaminopimelate + UDP-N-acetylmuramoyl-L-alanyl-D-glutamate -> ADP + Phosphate + H+ + UDP-N-acetylmuramoyl-L-alanyl-D-gamma-glutamyl-meso-2-6-diaminopimelate  (cytosol)

7. UDP-N-acetylmuramoyl-L-alanyl-D-glutamyl-meso-2,6-diaminoheptanedioate:D-alanyl-D-alanine ligase(ADP-forming), EC 6.3.2.10, 6.3.2.15
   ATP + Ala-Ala + UDP-N-acetylmuramoyl-L-alanyl-D-gamma-glutamyl-meso-2-6-diaminopimelate -> ADP + Phosphate + H+ + UDP-N-acetylmuramoyl-L-alanyl-D-glutamyl-6-carboxy-L-lysyl-D-alanyl- D-alanine  (cytosol)

8. rxn03012, EC 3.5.99.-
   L-2-Amino-6-oxopimelate -> H2O + H+ + tetrahydrodipicolinate  (cytosol)

9. 2,3,4,5-Tetrahydrodipicolinate:NADP+ oxidoreductase, EC 1.3.1.26
   NADPH + H+ + Dihydrodipicolinate -> NADP + tetrahydrodipicolinate  (cytosol)

Genes: SGGB_RS00210, SGGB_RS10595, SGGB_RS10590, SGGB_RS09175

Subsystem: Lysine biosynthesis